Pathway: Metabolic pathways - Jeotgalibaca ciconiae (part 5 of 5)
KEGG pathway jeh01100
Organism: Jeotgalibaca ciconiae (Prokaryotes > Bacteria > Bacilli > Jeotgalibaca)
The steps and any description are KEGG's general ones. This genome's genes are matched to them by orthology.

Further reactions:
  Lactose <=> alpha-D-Glucose + D-Galactose. Lactose + H2O <=> alpha-D-Glucose + D-Galactose (R01678, EC 3.2.1.23). Catalysed by beta-galactosidase: EJN90_03390, EJN90_03755, EJN90_03875.
  Raffinose <=> Sucrose. Raffinose + H2O <=> D-Galactose + Sucrose (R01103, EC 3.2.1.22). Catalysed by alpha-galactosidase: EJN90_02040, EJN90_04850, EJN90_09290, EJN90_09685.
  Raffinose <=> Melibiose. Raffinose + H2O <=> Melibiose + D-Fructose (R02410, EC 3.2.1.26). Catalysed by beta-fructofuranosidase: EJN90_04125, EJN90_04865, EJN90_09515.
  Melibiose <=> D-Glucose. Melibiose + H2O <=> D-Galactose + D-Glucose (R01101, EC 3.2.1.22). Catalysed by alpha-galactosidase: EJN90_02040, EJN90_04850, EJN90_09290, EJN90_09685.
  Stachyose <=> D-Gal alpha 1->6D-Gal alpha 1->6D-Glucose. Stachyose + H2O <=> D-Gal alpha 1->6D-Gal alpha 1->6D-Glucose + D-Fructose (R03635, EC 3.2.1.26). Catalysed by beta-fructofuranosidase: EJN90_04125, EJN90_04865, EJN90_09515.
  D-Gal alpha 1->6D-Gal alpha 1->6D-Glucose <=> D-Galactose. D-Gal alpha 1->6D-Gal alpha 1->6D-Glucose + H2O <=> D-Galactose + Melibiose (R05549, EC 3.2.1.22). Catalysed by alpha-galactosidase: EJN90_02040, EJN90_04850, EJN90_09290, EJN90_09685.
  Raffinose <=> Stachyose. Stachyose + H2O <=> Raffinose + D-Galactose (R03634, EC 3.2.1.22). Catalysed by alpha-galactosidase: EJN90_02040, EJN90_04850, EJN90_09290, EJN90_09685.
  sn-Glycerol 3-phosphate <=> Glycerone phosphate. sn-Glycerol 3-phosphate + NAD+ <=> Glycerone phosphate + NADH + H+ (R00842, EC 1.1.1.94). Catalysed by glycerol-3-phosphate dehydrogenase (NAD(P)+): EJN90_08130.
  sn-Glycerol 3-phosphate <=> Glycerone phosphate. sn-Glycerol 3-phosphate + NADP+ <=> Glycerone phosphate + NADPH + H+ (R00844, EC 1.1.1.94). Catalysed by glycerol-3-phosphate dehydrogenase (NAD(P)+): EJN90_08130.
  sn-Glycerol 3-phosphate <=> Glycerone phosphate. sn-Glycerol 3-phosphate + Oxygen <=> Glycerone phosphate + Hydrogen peroxide (R00846, EC 1.1.3.21). Catalysed by alpha-glycerophosphate oxidase: glpO (EJN90_04155).
  sn-Glycerol 3-phosphate <=> Glycerol. ATP + Glycerol <=> ADP + sn-Glycerol 3-phosphate (R00847, EC 2.7.1.30). Catalysed by glycerol kinase: glpK (EJN90_04150).
  sn-Glycerol 3-phosphate <=> 1-Acyl-sn-glycerol 3-phosphate. Acyl phosphate + sn-Glycerol 3-phosphate <=> 1-Acyl-sn-glycerol 3-phosphate + Orthophosphate (R12241, EC 2.3.1.275). Catalysed by acyl phosphate:glycerol-3-phosphate acyltransferase: plsY (EJN90_12385).
  1,2-Diacyl-sn-glycerol <=> Phosphatidate. ATP + 1,2-Diacyl-sn-glycerol <=> ADP + Phosphatidate (R02240, EC 2.7.1.107). Catalysed by diacylglycerol kinase (ATP): EJN90_08390, EJN90_08505.
  Diglucosyldiacylglycerol <=> Glycerophosphoglycoglycerolipid. Phosphatidylglycerol + Diglucosyldiacylglycerol <=> 1,2-Diacyl-sn-glycerol + Glycerophosphoglycoglycerolipid (R05081, EC 2.7.8.20). Catalysed by lipoteichoic acid synthase: EJN90_08250.
  1,2-Diacyl-sn-glycerol <=> 1,2-Diacyl-3-alpha-D-glucosyl-sn-glycerol. UDP-glucose + 1,2-Diacyl-sn-glycerol <=> UDP + 1,2-Diacyl-3-alpha-D-glucosyl-sn-glycerol (R10850, EC 2.4.1.337). Catalysed by 1,2-diacylglycerol 3-alpha-glucosyltransferase: EJN90_10690.
  1,2-Diacyl-3-alpha-D-glucosyl-sn-glycerol <=> alpha-Kojibiosyldiacylglycerol. UDP-glucose + 1,2-Diacyl-3-alpha-D-glucosyl-sn-glycerol <=> UDP + alpha-Kojibiosyldiacylglycerol (R05164, EC 2.4.1.208). Catalysed by 1,2-diacylglycerol-3-alpha-glucose alpha-1,2-glucosyltransferase: EJN90_10775.
  alpha-Kojibiosyldiacylglycerol <=> Glycerophosphoglycoglycerolipid. Phosphatidylglycerol + alpha-Kojibiosyldiacylglycerol <=> 1,2-Diacyl-sn-glycerol + Glycerophosphoglycoglycerolipid (R10849, EC 2.7.8.20). Catalysed by lipoteichoic acid synthase: EJN90_08250.
  N-Acetyl-D-glucosamine 6-phosphate <=> D-Glucosamine 6-phosphate. N-Acetyl-D-glucosamine 6-phosphate + H2O <=> D-Glucosamine 6-phosphate + Acetate (R02059, EC 3.5.1.25). Catalysed by N-acetylglucosamine-6-phosphate deacetylase: nagA (EJN90_08955).
  N-Acetyl-D-glucosamine 6-phosphate <=> N-Acetyl-D-mannosamine 6-phosphate (R02087, EC 5.1.3.9). Catalysed by N-acylglucosamine-6-phosphate 2-epimerase: EJN90_09475, EJN90_09645.
  N-Acetyl-D-glucosamine 6-phosphate <=> N-Acetylmuramic acid 6-phosphate. (R)-Lactate + N-Acetyl-D-glucosamine 6-phosphate <=> N-Acetylmuramic acid 6-phosphate + H2O (R08555, EC 4.2.1.126). Catalysed by N-acetylmuramic acid 6-phosphate etherase: murQ (EJN90_07540).
  Ethylene glycol <=> Glycolaldehyde. Ethylene glycol + NAD+ <=> Glycolaldehyde + NADH + H+ (R01781, EC 1.1.1.77). Catalysed by lactaldehyde reductase: EJN90_12235.
  Lactosylceramide <=> Globotriaosylceramide. H2O + Globotriaosylceramide <=> D-Galactose + Lactosylceramide (R05961, EC 3.2.1.22). Catalysed by alpha-galactosidase: EJN90_02040, EJN90_04850, EJN90_09290, EJN90_09685.
  Pectate <=> 4-(4-Deoxy-alpha-D-gluc-4-enuronosyl)-D-galacturonate. Pectate <=> 4-(4-Deoxy-alpha-D-gluc-4-enuronosyl)-D-galacturonate + Pectate (R02361, EC 4.2.2.9). Catalysed by pectate disaccharide-lyase: EJN90_07475.
  5-Dehydro-4-deoxy-D-glucuronate <=> (4S)-4,6-Dihydroxy-2,5-dioxohexanoate (R04383, EC 5.3.1.17). Catalysed by 4-deoxy-L-threo-5-hexosulose-uronate ketol-isomerase: EJN90_04235.
  4-Deoxy-L-threo-hex-4-enopyranuronate <=> 5-Dehydro-4-deoxy-D-glucuronate (R13196, EC 4.2.99.25). Catalysed by unsaturated pyranuronate lyase: EJN90_09745.
  CDP-diacylglycerol <=> Phosphatidylglycerophosphate. CDP-diacylglycerol + sn-Glycerol 3-phosphate <=> CMP + Phosphatidylglycerophosphate (R01801, EC 2.7.8.5). Catalysed by CDP-diacylglycerol---glycerol-3-phosphate 3-phosphatidyltransferase: pgsA (EJN90_11845).
  Phosphatidylglycerophosphate <=> Phosphatidylglycerol. Phosphatidylglycerophosphate + H2O <=> Phosphatidylglycerol + Orthophosphate (R02029, EC 3.1.3.27). Catalysed by phosphatidylglycerophosphatase: EJN90_10720.
  CDP-diacylglycerol + Phosphatidylglycerol <=> Cardiolipin. Phosphatidylglycerol + CDP-diacylglycerol <=> Cardiolipin + CMP (R02030, EC 2.7.8.41). Catalysed by cardiolipin synthase (CMP-forming): pgsA (EJN90_03955).
  Cardiolipin <=> Phosphatidylglycerol. 2 Phosphatidylglycerol <=> Cardiolipin + Glycerol (R07390, EC 2.7.8.-). Catalysed by cardiolipin synthase A/B: cls (EJN90_11355).
  D-Glucose 6-phosphate <=> D-Glucose. ATP + D-Glucose <=> ADP + D-Glucose 6-phosphate (R00299, EC 2.7.1.2). Catalysed by glucokinase: EJN90_02680, EJN90_11755.
  D-Glucose 6-phosphate <=> D-Fructose 6-phosphate (R00771, EC 5.3.1.9). Catalysed by glucose-6-phosphate isomerase: EJN90_13405.
  Lactosylceramide <=> Glucosylceramide. Lactosylceramide + H2O <=> Glucosylceramide + D-Galactose (R03355, EC 3.2.1.23). Catalysed by beta-galactosidase: EJN90_03390, EJN90_03755, EJN90_03875.
  Glutathione disulfide <=> Glutathione. 2 Glutathione + NADP+ <=> Glutathione disulfide + NADPH + H+ (R00115, EC 1.8.1.7). Catalysed by glutathione reductase (NADPH): EJN90_00770, EJN90_01005.
  Glutathione disulfide <=> Glutathione. Hydrogen peroxide + 2 Glutathione <=> Glutathione disulfide + 2 H2O (R00274, EC 1.11.1.9). Catalysed by glutathione peroxidase: EJN90_07145.
  4-Hydroxy-2-oxoglutarate <=> Glyoxylate. 4-Hydroxy-2-oxoglutarate <=> Pyruvate + Glyoxylate (R00470, EC 4.1.3.42). Catalysed by 2-dehydro-3-deoxyphosphogluconate aldolase / (4S)-4-hydroxy-2-oxoglutarate aldolase: eda.
  ITP <=> IMP. ITP + H2O <=> IMP + Diphosphate (R00720, EC 3.6.1.66). Catalysed by XTP/dITP diphosphohydrolase: EJN90_13155.
  Ethanol <=> Acetaldehyde. Ethanol + NAD+ <=> Acetaldehyde + NADH + H+ (R00754, EC 1.1.1.1). Catalysed by S-(hydroxymethyl)glutathione dehydrogenase / alcohol dehydrogenase: EJN90_04755; acetaldehyde dehydrogenase / alcohol dehydrogenase: EJN90_11670.
  ADP-ribose <=> D-Ribose 5-phosphate. ADP-ribose + H2O <=> AMP + D-Ribose 5-phosphate (R01054, EC 3.6.1.13, 3.6.1.-). Catalysed by ADP-ribose diphosphatase: EJN90_10895.
  Butanal <=> Butanoyl-CoA. Butanal + CoA + NAD+ <=> Butanoyl-CoA + NADH + H+ (R01172, EC 1.2.1.10). Catalysed by acetaldehyde dehydrogenase / alcohol dehydrogenase: EJN90_11670.
  O-Acetyl-L-homoserine <=> L-Homocysteine. O-Acetyl-L-homoserine + Hydrogen sulfide <=> L-Homocysteine + Acetate (R01287, EC 2.5.1.49). Catalysed by O-acetylhomoserine (thiol)-lyase: EJN90_01710.
  L-Asparagine <=> 2-Oxosuccinamate. L-Asparagine + 2-Oxo acid <=> 2-Oxosuccinamate + L-Amino acid (R01346, EC 2.6.1.14). Catalysed by asparagine---oxo-acid transaminase: EJN90_12080.
  5-Methylcytosine <=> Thymine. 5-Methylcytosine + H2O <=> Thymine + Ammonia (R01411, EC 3.5.4.1). Catalysed by cytosine/creatinine deaminase: EJN90_04080.
  1,4-beta-D-Xylan <=> D-Xylose. D-Xylose + 1,4-beta-D-Xylan <=> 1,4-beta-D-Xylan + H2O (R01433, EC 3.2.1.37). Catalysed by xylan 1,4-beta-xylosidase: EJN90_01985, EJN90_05500, EJN90_07425.
  D-Xylose <=> D-Xylulose (R01432, EC 5.3.1.5). Catalysed by xylose isomerase: xylA.
  Cob(I)alamin <=> Cobamide coenzyme. ATP + Cob(I)alamin <=> Triphosphate + Cobamide coenzyme (R01492, EC 2.5.1.17). Catalysed by cob(I)alamin adenosyltransferase: EJN90_04315.
  (R)-S-Lactoylglutathione <=> (R)-Lactate. (R)-S-Lactoylglutathione + H2O <=> Glutathione + (R)-Lactate (R01736, EC 3.1.2.6). Catalysed by hydroxyacylglutathione hydrolase: gloB (EJN90_04740), EJN90_04955.
  O-Acetyl-L-homoserine <=> L-Homoserine. Acetyl-CoA + L-Homoserine <=> CoA + O-Acetyl-L-homoserine (R01776, EC 2.3.1.31). Catalysed by homoserine O-succinyltransferase/O-acetyltransferase: EJN90_01705.
  O-Acetyl-L-homoserine <=> L-Homocysteine. O-Acetyl-L-homoserine + Thiosulfate + Thioredoxin + H+ <=> L-Homocysteine + Sulfite + Thioredoxin disulfide + Acetate (R02026). Catalysed by cystathionine gamma-synthase: EJN90_05850; O-acetylhomoserine (thiol)-lyase: EJN90_01710.
  Propane-1,2-diol <=> (S)-Lactaldehyde. Propane-1,2-diol + NAD+ <=> (S)-Lactaldehyde + NADH + H+ (R02257, EC 1.1.1.77). Catalysed by lactaldehyde reductase: EJN90_12235.
  (S)-Lactaldehyde <=> Methylglyoxal. (S)-Lactaldehyde + NADP+ <=> Methylglyoxal + NADPH + H+ (R02260, EC 1.1.1.283). Catalysed by methylglyoxal/glyoxal reductase: EJN90_10365.
  Nicotinamide-beta-riboside <=> Nicotinamide. Nicotinamide-beta-riboside + Orthophosphate <=> Nicotinamide + alpha-D-Ribose 1-phosphate (R02294, EC 2.4.2.1). Catalysed by purine-nucleoside phosphorylase: EJN90_11945; purine-nucleoside phosphorylase: deoD.
  Nicotinamide D-ribonucleotide <=> NAD+. ATP + Nicotinamide D-ribonucleotide <=> Diphosphate + NAD+ (R00137, EC 2.7.7.18). Catalysed by nicotinate-nucleotide adenylyltransferase: EJN90_10735.
  L-Rhamnose <=> L-Rhamnulose (R02437, EC 5.3.1.14). Catalysed by L-rhamnose isomerase: rhaA (EJN90_12230).
  L-Rhamnulose <=> L-Rhamnulose 1-phosphate. ATP + L-Rhamnulose <=> ADP + L-Rhamnulose 1-phosphate (R03014, EC 2.7.1.5). Catalysed by rhamnulokinase: rhaB.
  L-Rhamnulose 1-phosphate <=> Glycerone phosphate. L-Rhamnulose 1-phosphate <=> Glycerone phosphate + (S)-Lactaldehyde (R02263, EC 4.1.2.19). Catalysed by rhamnulose-1-phosphate aldolase: rhaD.
  Deoxycytidine <=> Deoxyuridine. Deoxycytidine + H2O <=> Deoxyuridine + Ammonia (R02485, EC 3.5.4.5). Catalysed by cytidine deaminase: EJN90_00120, cdd, EJN90_13695.
  Deoxyuridine <=> dUMP. ATP + Deoxyuridine <=> ADP + dUMP (R02099, EC 2.7.1.21). Catalysed by thymidine kinase: EJN90_00490.
  Deoxyuridine <=> Uracil. Deoxyuridine + Orthophosphate <=> Uracil + 2-Deoxy-D-ribose 1-phosphate (R02484, EC 2.4.2.2, 2.4.2.1). Catalysed by pyrimidine-nucleoside phosphorylase: EJN90_01205; purine-nucleoside phosphorylase: EJN90_11945; purine-nucleoside phosphorylase: deoD.
  (R)-S-Lactoylglutathione <=> Methylglyoxal. (R)-S-Lactoylglutathione <=> Glutathione + Methylglyoxal (R02530, EC 4.4.1.5). Catalysed by lactoylglutathione lyase: EJN90_00640, EJN90_04800, EJN90_07250.
  beta-D-Fructose 6-phosphate <=> alpha-D-Glucose 6-phosphate. alpha-D-Glucose 6-phosphate <=> beta-D-Fructose 6-phosphate (R02740, EC 5.3.1.9). Catalysed by glucose-6-phosphate isomerase: EJN90_13405.
  2-Deoxy-D-ribose 1-phosphate <=> 2-Deoxy-D-ribose 5-phosphate (R02749, EC 5.4.2.7). Catalysed by phosphopentomutase: EJN90_09135, deoB.
  2-Deoxy-D-ribose 5-phosphate <=> D-Glyceraldehyde 3-phosphate. 2-Deoxy-D-ribose 5-phosphate <=> D-Glyceraldehyde 3-phosphate + Acetaldehyde (R01066, EC 4.1.2.4). Catalysed by deoxyribose-phosphate aldolase: deoC (EJN90_12855).
  3-Oxoacyl-[acyl-carrier protein] <=> (3R)-3-Hydroxyacyl-[acyl-carrier protein]. (3R)-3-Hydroxyacyl-[acyl-carrier protein] + NADP+ <=> 3-Oxoacyl-[acyl-carrier protein] + NADPH + H+ (R02767, EC 1.1.1.100). Catalysed by 3-oxoacyl-[acyl-carrier protein] reductase: EJN90_00085, EJN90_00105, EJN90_01370, EJN90_11835, fabG, EJN90_13660, EJN90_13680.
  (3R)-3-Hydroxyacyl-[acyl-carrier protein] <=> trans-2,3-Dehydroacyl-[acyl-carrier protein]. (3R)-3-Hydroxyacyl-[acyl-carrier protein] <=> trans-2,3-Dehydroacyl-[acyl-carrier protein] + H2O (R10208, EC 4.2.1.59). Catalysed by 3-hydroxyacyl-[acyl-carrier-protein] dehydratase: fabZ.
  UDP-N-acetylmuramoyl-L-alanine <=> UDP-N-acetylmuramoyl-L-alanyl-D-glutamate. ATP + UDP-N-acetylmuramoyl-L-alanine + D-Glutamate <=> ADP + Orthophosphate + UDP-N-acetylmuramoyl-L-alanyl-D-glutamate (R02783, EC 6.3.2.9). Catalysed by UDP-N-acetylmuramoylalanine--D-glutamate ligase: EJN90_10820.
  UDP-N-acetylmuramoyl-L-alanyl-gamma-D-glutamyl-L-lysine <=> UDPMurNAc(oyl-L-Ala-D-gamma-Glu-L-Lys-D-Ala-D-Ala). ATP + UDP-N-acetylmuramoyl-L-alanyl-gamma-D-glutamyl-L-lysine + D-Alanyl-D-alanine <=> ADP + Orthophosphate + UDPMurNAc(oyl-L-Ala-D-gamma-Glu-L-Lys-D-Ala-D-Ala) (R04573, EC 6.3.2.10). Catalysed by UDP-N-acetylmuramoyl-tripeptide--D-alanyl-D-alanine ligase: EJN90_05040.
  UDPMurNAc(oyl-L-Ala-D-gamma-Glu-L-Lys-D-Ala-D-Ala) <=> MurAc(oyl-L-Ala-D-gamma-Glu-L-Lys-D-Ala-D-Ala)-diphospho-undecaprenol. UDPMurNAc(oyl-L-Ala-D-gamma-Glu-L-Lys-D-Ala-D-Ala) + di-trans,poly-cis-Undecaprenyl phosphate <=> UMP + MurAc(oyl-L-Ala-D-gamma-Glu-L-Lys-D-Ala-D-Ala)-diphospho-undecaprenol (R05629, EC 2.7.8.13). Catalysed by phospho-N-acetylmuramoyl-pentapeptide-transferase: EJN90_10815.
  MurAc(oyl-L-Ala-D-gamma-Glu-L-Lys-D-Ala-D-Ala)-diphospho-undecaprenol <=> Undecaprenyl-diphospho-N-acetylmuramoyl-(N-acetylglucosamine)-L-alanyl-gamma-D-glutamyl-L-lysyl-D-alanyl-D-alanine. MurAc(oyl-L-Ala-D-gamma-Glu-L-Lys-D-Ala-D-Ala)-diphospho-undecaprenol + UDP-N-acetyl-alpha-D-glucosamine <=> Undecaprenyl-diphospho-N-acetylmuramoyl-(N-acetylglucosamine)-L-alanyl-gamma-D-glutamyl-L-lysyl-D-alanyl-D-alanine + UDP (R05662, EC 2.4.1.227). Catalysed by UDP-N-acetylglucosamine--N-acetylmuramyl-(pentapeptide) pyrophosphoryl-undecaprenol N-acetylglucosamine transferase: murG.
  Undecaprenyl-diphospho-N-acetylmuramoyl-(N-acetylglucosamine)-L-alanyl-gamma-D-glutamyl-L-lysyl-D-alanyl-D-alanine <=> Undecaprenyl-diphospho-N-acetylmuramoyl-(N-acetylglucosamine)-L-alanyl-D-isoglutaminyl-L-lysyl-D-alanyl-D-alanine. ATP + Undecaprenyl-diphospho-N-acetylmuramoyl-(N-acetylglucosamine)-L-alanyl-gamma-D-glutamyl-L-lysyl-D-alanyl-D-alanine + Ammonia <=> ADP + Orthophosphate + Undecaprenyl-diphospho-N-acetylmuramoyl-(N-acetylglucosamine)-L-alanyl-D-isoglutaminyl-L-lysyl-D-alanyl-D-alanine (R05030, EC 6.3.5.13). Catalysed by lipid II isoglutaminyl synthase (glutamine-hydrolysing): EJN90_00500; lipid II isoglutaminyl synthase (glutamine-hydrolysing): EJN90_00495.
  XTP <=> Xanthosine 5'-phosphate. XTP + H2O <=> Xanthosine 5'-phosphate + Diphosphate (R02720, EC 3.6.1.66). Catalysed by XTP/dITP diphosphohydrolase: EJN90_13155.
  Pantetheine <=> Pantetheine 4'-phosphate. ATP + Pantetheine <=> ADP + Pantetheine 4'-phosphate (R02971, EC 2.7.1.33). Catalysed by type I pantothenate kinase: EJN90_01155.
  3-Mercaptolactate <=> Mercaptopyruvate. 3-Mercaptolactate + NAD+ <=> Mercaptopyruvate + NADH + H+ (R03104, EC 1.1.1.27). Catalysed by L-lactate dehydrogenase: EJN90_01770, EJN90_03690.
  UDP-N-acetylmuramoyl-L-alanine <=> UDP-N-acetylmuramate. ATP + UDP-N-acetylmuramate + L-Alanine <=> ADP + Orthophosphate + UDP-N-acetylmuramoyl-L-alanine (R03193, EC 6.3.2.8). Catalysed by UDP-N-acetylmuramate--alanine ligase: EJN90_10465.
  O-Acetyl-L-homoserine <=> L-Cystathionine. O-Acetyl-L-homoserine + L-Cysteine <=> L-Cystathionine + Acetate (R03217, EC 2.5.1.48). Catalysed by cystathionine gamma-synthase: EJN90_05850.
  2',3'-Cyclic AMP <=> 3'-AMP. 2',3'-Cyclic AMP + H2O <=> 3'-AMP (R03537, EC 3.1.4.16). Catalysed by 2',3'-cyclic-nucleotide 2'-phosphodiesterase / 3'-nucleotidase: EJN90_01805; 2',3'-cyclic-nucleotide 2'-phosphodiesterase: EJN90_11865.
  3'-AMP <=> Adenosine. 3'-AMP + H2O <=> Adenosine + Orthophosphate (R01562, EC 3.1.3.6). Catalysed by 2',3'-cyclic-nucleotide 2'-phosphodiesterase / 3'-nucleotidase: EJN90_01805.
  2',3'-Cyclic UMP <=> 3'-UMP. 2',3'-Cyclic UMP + H2O <=> 3'-UMP (R03538, EC 3.1.4.16). Catalysed by 2',3'-cyclic-nucleotide 2'-phosphodiesterase / 3'-nucleotidase: EJN90_01805; 2',3'-cyclic-nucleotide 2'-phosphodiesterase: EJN90_11865.
  3'-UMP <=> Uridine. 3'-UMP + H2O <=> Uridine + Orthophosphate (R01877, EC 3.1.3.6). Catalysed by 2',3'-cyclic-nucleotide 2'-phosphodiesterase / 3'-nucleotidase: EJN90_01805.
  Carbamate <=> Carbamoyl phosphate. ATP + Carbamate <=> ADP + Carbamoyl phosphate (R01395, EC 2.7.2.2, 6.3.5.5). Catalysed by carbamate kinase: arcC; carbamoyl-phosphate synthase large subunit: EJN90_09780, EJN90_10785; carbamoyl-phosphate synthase small subunit: carA.
  L-Selenocysteine <=> L-Alanine + Hydrogen selenide. L-Selenocysteine + Reduced acceptor <=> Hydrogen selenide + L-Alanine + Acceptor (R03599, EC 4.4.1.16). Catalysed by cysteine desulfurase / selenocysteine lyase: EJN90_00220.
  Phylloquinone <=> Phylloquinol. Phylloquinone + NADH + H+ <=> Phylloquinol + NAD+ (R03816, EC 1.6.5.2). Catalysed by NAD(P)H dehydrogenase (quinone): EJN90_09530.
  Glutaminyl-tRNA <=> L-Glutamyl-tRNA(Gln). Glutaminyl-tRNA + L-Glutamate + Orthophosphate + ADP <=> L-Glutamyl-tRNA(Gln) + L-Glutamine + ATP + H2O (R03905, EC 6.3.5.7). Catalysed by aspartyl-tRNA(Asn)/glutamyl-tRNA(Gln) amidotransferase subunit A: gatA (EJN90_08355); aspartyl-tRNA(Asn)/glutamyl-tRNA(Gln) amidotransferase subunit B: gatB (EJN90_08360); aspartyl-tRNA(Asn)/glutamyl-tRNA(Gln) amidotransferase subunit C: gatC (EJN90_08350).
  L-Glutamyl-tRNA(Gln) <=> L-Glutamate. ATP + L-Glutamate + tRNA(Gln) <=> AMP + Diphosphate + L-Glutamyl-tRNA(Gln) (R03651, EC 6.1.1.24). Catalysed by nondiscriminating glutamyl-tRNA synthetase: EJN90_05695.
  2',3'-Cyclic CMP <=> 3'-CMP. 2',3'-Cyclic CMP + H2O <=> 3'-CMP (R03929, EC 3.1.4.16). Catalysed by 2',3'-cyclic-nucleotide 2'-phosphodiesterase / 3'-nucleotidase: EJN90_01805; 2',3'-cyclic-nucleotide 2'-phosphodiesterase: EJN90_11865.
  3'-CMP <=> Cytidine. 3'-CMP + H2O <=> Cytidine + Orthophosphate (R02370, EC 3.1.3.6). Catalysed by 2',3'-cyclic-nucleotide 2'-phosphodiesterase / 3'-nucleotidase: EJN90_01805.
  alpha-D-Galactosyl-(1->4)-beta-D-galactosyl-(1->4)-beta-D-glucosyl-(1<->1)-ceramide <=> Lactosylceramide. alpha-D-Galactosyl-(1->4)-beta-D-galactosyl-(1->4)-beta-D-glucosyl-(1<->1)-ceramide + H2O <=> D-Galactose + Lactosylceramide (R03618, EC 3.2.1.22). Catalysed by alpha-galactosidase: EJN90_02040, EJN90_04850, EJN90_09290, EJN90_09685.
  L-Selenocysteine <=> L-Selenocystathionine. O-Phosphorylhomoserine + L-Selenocysteine <=> L-Selenocystathionine + Orthophosphate (R04944, EC 2.5.1.48). Catalysed by cystathionine gamma-synthase: EJN90_05850.
  L-Selenocystathionine <=> Selenohomocysteine. L-Selenocystathionine + H2O <=> Selenohomocysteine + Ammonia + Pyruvate (R04941, EC 4.4.1.13). Catalysed by cysteine-S-conjugate beta-lyase: EJN90_04390, EJN90_05855, EJN90_09175.
  Selenohomocysteine <=> L-Selenomethionine. Selenohomocysteine + 5-Methyltetrahydropteroyltri-L-glutamate <=> L-Selenomethionine + Tetrahydropteroyltri-L-glutamate (R09365, EC 2.1.1.14). Catalysed by 5-methyltetrahydropteroyltriglutamate--homocysteine methyltransferase: EJN90_09150.
  L-Selenomethionine <=> Selenomethionyl-tRNA(Met). ATP + L-Selenomethionine + tRNA(Met) <=> AMP + Diphosphate + Selenomethionyl-tRNA(Met) (R04773, EC 6.1.1.10). Catalysed by methionyl-tRNA synthetase: metG (EJN90_03830).
  L-Selenocysteine <=> L-Selenocystathionine. O-Succinyl-L-homoserine + L-Selenocysteine <=> L-Selenocystathionine + Succinate (R04946, EC 2.5.1.48). Catalysed by cystathionine gamma-synthase: EJN90_05850.
  2',3'-Cyclic GMP <=> Guanosine 3'-phosphate. 2',3'-Cyclic GMP + H2O <=> Guanosine 3'-phosphate (R05135, EC 3.1.4.16). Catalysed by 2',3'-cyclic-nucleotide 2'-phosphodiesterase / 3'-nucleotidase: EJN90_01805; 2',3'-cyclic-nucleotide 2'-phosphodiesterase: EJN90_11865.
  Guanosine 3'-phosphate <=> Guanosine. Guanosine 3'-phosphate + H2O <=> Guanosine + Orthophosphate (R02148, EC 3.1.3.6). Catalysed by 2',3'-cyclic-nucleotide 2'-phosphodiesterase / 3'-nucleotidase: EJN90_01805.
  trans-3-Chloroallyl aldehyde <=> trans-3-Chloro-2-propene-1-ol. trans-3-Chloro-2-propene-1-ol + NAD+ <=> trans-3-Chloroallyl aldehyde + NADH + H+ (R05233, EC 1.1.1.1). Catalysed by S-(hydroxymethyl)glutathione dehydrogenase / alcohol dehydrogenase: EJN90_04755; acetaldehyde dehydrogenase / alcohol dehydrogenase: EJN90_11670.
  cis-3-Chloroallyl aldehyde <=> cis-3-Chloro-2-propene-1-ol. cis-3-Chloro-2-propene-1-ol + NAD+ <=> cis-3-Chloroallyl aldehyde + NADH + H+ (R05234, EC 1.1.1.1). Catalysed by S-(hydroxymethyl)glutathione dehydrogenase / alcohol dehydrogenase: EJN90_04755; acetaldehyde dehydrogenase / alcohol dehydrogenase: EJN90_11670.
  Chloroacetic acid <=> Glycolate. Chloroacetic acid + H2O <=> Glycolate + Hydrochloric acid (R05287, EC 3.8.1.2). Catalysed by 2-haloacid dehalogenase: EJN90_07480.
  4-Chlorocatechol <=> 5-Chloro-2-hydroxymuconic semialdehyde. 4-Chlorocatechol + Oxygen <=> 5-Chloro-2-hydroxymuconic semialdehyde (R05406, EC 1.13.11.2). Catalysed by catechol 2,3-dioxygenase: EJN90_12425.
  D-Sorbitol <=> Sorbitol 6-phosphate. Protein N(pi)-phospho-L-histidine + D-Sorbitol <=> Protein histidine + Sorbitol 6-phosphate (R05820, EC 2.7.1.198). Catalysed by glucitol/sorbitol PTS system EIIA component: EJN90_00535.
  (R)-Lipoate <=> Lipoyl-AMP. ATP + (R)-Lipoate <=> Diphosphate + Lipoyl-AMP (R07770, EC 6.3.1.20). Catalysed by lipoate---protein ligase: EJN90_07090, EJN90_10550.
  N-Acetyl-D-galactosamine <=> N-Acetyl-D-galactosamine 6-phosphate. N-Acetyl-D-galactosamine + Protein N(pi)-phospho-L-histidine <=> N-Acetyl-D-galactosamine 6-phosphate + Protein histidine (R08366, EC 2.7.1.-). Catalysed by N-acetylgalactosamine PTS system EIIA component: EJN90_08960, EJN90_13625; N-acetylgalactosamine PTS system EIIB component: EJN90_08970, EJN90_13640; N-acetylgalactosamine PTS system EIIC component: EJN90_08975, EJN90_13635; N-acetylgalactosamine PTS system EIID component: EJN90_08980, EJN90_13630.
  D-Galactosamine <=> D-Galactosamine 6-phosphate. D-Galactosamine + Protein N(pi)-phospho-L-histidine <=> D-Galactosamine 6-phosphate + Protein histidine (R08367, EC 2.7.1.-). Catalysed by N-acetylgalactosamine PTS system EIIA component: EJN90_08960, EJN90_13625.
  Linamarin <=> Acetone cyanohydrin. Linamarin + H2O <=> Acetone cyanohydrin + beta-D-Glucose (R10040, EC 3.2.1.21). Catalysed by beta-glucosidase: EJN90_09505.
  Maltose 6'-phosphate <=> Maltose. Maltose 6'-phosphate + H2O <=> Maltose + Orthophosphate (R10486, EC 3.1.3.90). Catalysed by maltose 6'-phosphate phosphatase: EJN90_08385.
  (S)-2-Aminobutanoate <=> 2-Oxobutanoate. (S)-2-Aminobutanoate + 2-Oxoglutarate <=> 2-Oxobutanoate + L-Glutamate (R10991, EC 2.6.1.42). Catalysed by branched-chain amino acid aminotransferase: EJN90_00265.
  (R)-Lipoate <=> Enzyme N6-(lipoyl)lysine. ATP + (R)-Lipoate + [Lipoyl-carrier protein]-L-lysine <=> Protein N6-(lipoyl)lysine + AMP + Diphosphate (R11143, EC 6.3.1.20). Catalysed by lipoate---protein ligase: EJN90_07090, EJN90_10550.
  Acyl-[acyl-carrier protein] <=> Acyl phosphate. Acyl-[acyl-carrier protein] + Orthophosphate <=> Acyl phosphate + Acyl-carrier protein (R12240, EC 2.3.1.274). Catalysed by phosphate acyltransferase: plsX (EJN90_11485).
  (R)-Lipoate <=> Lipoylprotein. ATP + (R)-Lipoate + Glycine cleavage system H <=> Lipoylprotein + AMP + Diphosphate (R12433, EC 6.3.1.20). Catalysed by lipoate---protein ligase: EJN90_07090, EJN90_10550.
  Dihydrolipoate <=> Dihydrolipoyl-AMP. ATP + Dihydrolipoate <=> Dihydrolipoyl-AMP + Diphosphate (R12434). Catalysed by lipoate---protein ligase: EJN90_07090, EJN90_10550.
  Daidzin <=> Daidzein. Daidzin + H2O <=> Daidzein + beta-D-Glucose (R13051, EC 3.2.1.21). Catalysed by beta-glucosidase: EJN90_09505.
  Acyl-[acyl-carrier protein] + Malonyl-[acyl-carrier protein] <=> 3-Oxoacyl-[acyl-carrier protein] + CO2 + Acyl-carrier protein (R02768, EC 2.3.1.179). Catalysed by 3-oxoacyl-[acyl-carrier-protein] synthase II: fabF.

Other genes on the map:
  EJN90_11365: hypothetical protein [K02107]
  atpB (EJN90_00460): F0F1 ATP synthase subunit A [K02108]
  atpF (EJN90_00450): ATP synthase F0 subunit B [K02109]
  EJN90_00455: F0F1 ATP synthase subunit C [K02110]
  EJN90_00440: F0F1 ATP synthase subunit alpha [K02111; EC 7.1.2.2, 7.2.2.1]
  atpD (EJN90_00430): F0F1 ATP synthase subunit beta [K02112; EC 7.1.2.2, 7.2.2.1]
  EJN90_00445: hypothetical protein [K02113]
  EJN90_00425: F0F1 ATP synthase subunit epsilon [K02114]
  EJN90_00435: F0F1 ATP synthase subunit gamma [K02115]
  EJN90_11395: V-type ATP synthase subunit A [K02117; EC 7.1.2.2, 7.2.2.1]
  EJN90_11400: V-type ATP synthase subunit B [K02118]
  EJN90_11385: V-type ATP synthase subunit C [K02119]
  EJN90_11405: V-type ATP synthase subunit D [K02120]
  EJN90_11380: hypothetical protein [K02121]
  EJN90_11390: V-type ATP synthase subunit F [K02122]
  EJN90_11370: V-type ATP synthase subunit I [K02123]
  EJN90_11375: V-type ATP synthase subunit K [K02124]
  EJN90_07030: glucosamine-6-phosphate deaminase [K02564; EC 3.5.99.6]
  EJN90_13110: penicillin-binding protein [K03693]
  EJN90_05660: NADH dehydrogenase FAD-containing subunit [K03885; EC 1.6.5.9]
  EJN90_12095: PBP1A family penicillin-binding protein [K05366; EC 2.4.99.28, 3.4.16.4]
  EJN90_04665: D-alanyl-D-alanine carboxypeptidase [K07258; EC 3.4.16.4]
  EJN90_06705: D-alanyl-D-alanine carboxypeptidase [K07258; EC 3.4.16.4]
  EJN90_08320: D-alanyl-D-alanine carboxypeptidase family protein [K07260; EC 3.4.17.14]
  EJN90_10810: PASTA domain-containing protein [K08724]
  EJN90_10375: PBP1A family penicillin-binding protein [K12555; EC 2.4.99.28, 3.4.16.4]
  EJN90_11725: penicillin-binding protein 2 [K21465]

Modules complete in this genome:
  Lysine biosynthesis, DAP dehydrogenase pathway, aspartate => lysine (M00526)
  Valine/isoleucine biosynthesis, pyruvate => valine / 2-oxobutanoate => isoleucine (M00019)
  Cysteine biosynthesis, serine => cysteine (M00021)
  Tryptophan biosynthesis, chorismate => tryptophan (M00023)
  Riboflavin biosynthesis, plants and bacteria, GTP => riboflavin/FMN/FAD (M00125)
  C10-C20 isoprenoid biosynthesis, bacteria (M00364)
  De novo purine biosynthesis, PRPP + glutamine => IMP (M00048)
  Glucuronate degradation, glucuronate => pyruvate + glyceraldehyde-3P (M00061)
  C1-unit interconversion, prokaryotes (M00140)
  Citrate cycle, first carbon oxidation, oxaloacetate => 2-oxoglutarate (M00010)
  Glycolysis, core module involving three-carbon compounds (M00002)
  Gluconeogenesis, oxaloacetate => fructose-6P (M00003)
  Pentose phosphate pathway (Pentose phosphate cycle) (M00004)
  PRPP biosynthesis, ribose-5P => PRPP (M00005)
  Pentose phosphate pathway, oxidative phase, glucose-6P => ribulose-5P (M00006)
  Glycolysis (Embden-Meyerhof pathway), glucose => pyruvate (M00001)
  Pentose phosphate pathway, non-oxidative phase, fructose-6P => ribose-5P (M00007)
  Proline biosynthesis, glutamate => proline (M00015)
  Methionine biosynthesis, aspartate => homoserine => methionine (M00017)
  Threonine biosynthesis, aspartate => homoserine => threonine (M00018)
  Coenzyme A biosynthesis, pantothenate => CoA (M00120)
  UDP-Glc biosynthesis, Glc => UDP-Glc (M00549)
  Glycine cleavage system (M00621)
  Galactose degradation, Leloir pathway, galactose => alpha-D-glucose-1P (M00632)
  UDP-Gal biosynthesis, Gal => UDP-Gal (M00554)
  Isoleucine biosynthesis, threonine => 2-oxobutanoate => isoleucine (M00570)
  F-type ATPase, prokaryotes and chloroplasts (M00157)
  V/A-type ATPase, prokaryotes (M00159)
  Phosphate acetyltransferase-acetate kinase pathway, acetyl-CoA => acetate (M00579)
  Leucine biosynthesis, 2-oxoisovalerate => 2-oxoisocaproate (M00432)
  Fatty acid biosynthesis, initiation (M00082)
  Fatty acid biosynthesis, elongation (M00083)
  Pyruvate oxidation, pyruvate => acetyl-CoA (M00307)
  Phosphatidylethanolamine (PE) biosynthesis, PA => PS => PE (M00093)
  Arginine biosynthesis, ornithine => arginine (M00844)
  dTDP-L-Rha biosynthesis, Glc-1P => dTDP-L-Rha (M00793)
  Glycogen biosynthesis, glucose-1P => glycogen/starch (M00854)
  UDP-GlcNAc biosynthesis, prokaryotes, Fru-6P => UDP-GlcNAc (M00909)
  Thiamine salvage pathway, HMP/HET => TMP (M00899)
  UDP-MurNAc biosynthesis, Fru-6P => UDP-MurNAc (M00995)
  UDP-GlcA/GalA biosynthesis, UDP-Glc => UDP-GlcA => UDP-GalA (M00999)

Related pathways:
  Glycolysis / Gluconeogenesis; Citrate cycle (TCA cycle); Pentose phosphate pathway; Pentose and glucuronate interconversions; Fructose and mannose metabolism; Galactose metabolism; Ascorbate and aldarate metabolism; Fatty acid biosynthesis; Fatty acid degradation; Ubiquinone and other terpenoid-quinone biosynthesis; Oxidative phosphorylation; Arginine biosynthesis; Purine metabolism; Pyrimidine metabolism; Alanine, aspartate and glutamate metabolism; Glycine, serine and threonine metabolism; Monobactam biosynthesis; Cysteine and methionine metabolism; Valine, leucine and isoleucine degradation; Valine, leucine and isoleucine biosynthesis; Lysine biosynthesis; Lysine degradation; Arginine and proline metabolism; Carbapenem biosynthesis; Histidine metabolism; Tyrosine metabolism; Phenylalanine metabolism; Chlorocyclohexane and chlorobenzene degradation; Benzoate degradation; Tryptophan metabolism; Phenylalanine, tyrosine and tryptophan biosynthesis; Novobiocin biosynthesis; Taurine and hypotaurine metabolism; Selenocompound metabolism; Cyanoamino acid metabolism; D-Amino acid metabolism; Glutathione metabolism; Starch and sucrose metabolism; Other glycan degradation; Amino sugar and nucleotide sugar metabolism; Streptomycin biosynthesis; Polyketide sugar unit biosynthesis; Acarbose and validamycin biosynthesis; O-Antigen nucleotide sugar biosynthesis; O-Antigen repeat unit biosynthesis; Exopolysaccharide biosynthesis; Peptidoglycan biosynthesis; Teichoic acid biosynthesis; Glycerolipid metabolism; Inositol phosphate metabolism; Glycerophospholipid metabolism; Sphingolipid metabolism; Pyruvate metabolism; Xylene degradation; Chloroalkane and chloroalkene degradation; Naphthalene degradation; Aminobenzoate degradation; Glyoxylate and dicarboxylate metabolism; Propanoate metabolism; Styrene degradation; Butanoate metabolism; C5-Branched dibasic acid metabolism; One carbon pool by folate; Methane metabolism; Carbon fixation by Calvin cycle; Other carbon fixation pathways; Thiamine metabolism; Riboflavin metabolism; Vitamin B6 metabolism; Nicotinate and nicotinamide metabolism; Pantothenate and CoA biosynthesis; Biotin metabolism; Lipoic acid metabolism; Folate biosynthesis; Porphyrin metabolism; Terpenoid backbone biosynthesis; Nitrogen metabolism; Sulfur metabolism; Degradation of flavonoids; Biosynthesis of various plant secondary metabolites
